# 2-Oxocarboxylic acid metabolism - Rhizobium gallicum bv. gallicum
KEGG pathway rga01210
Organism: Rhizobium gallicum bv. gallicum (Prokaryotes > Bacteria > Alphaproteobacteria > Rhizobium)
Genes are placed on KEGG's reference pathway by orthology. The organism may not use every step.
Class: Pathway map

[Valine/isoleucine biosynthesis, pyruvate => valine / 2-oxobutanoate => isoleucine (module M00019, complete in this genome)]
Step 1: Pyruvate => (S)-2-Acetolactate. (S)-2-Acetolactate + CO2 <=> 2 Pyruvate (R00226, EC 2.2.1.6). Catalysed by acetolactate synthase I/II/III large subunit: ilvI (RGR602_CH02438), RGR602_CH02529, RGR602_PC00080; acetolactate synthase I/III small subunit: ilvH (RGR602_CH02437).
Step 2: (S)-2-Acetolactate <=> 3-Hydroxy-3-methyl-2-oxobutanoic acid (R05071, EC 1.1.1.86). Catalysed by ketol-acid reductoisomerase: ilvC (RGR602_CH02410).
Step 3: 3-Hydroxy-3-methyl-2-oxobutanoic acid => (R)-2,3-Dihydroxy-3-methylbutanoate. (R)-2,3-Dihydroxy-3-methylbutanoate + NADP+ <=> 3-Hydroxy-3-methyl-2-oxobutanoic acid + NADPH + H+ (R04440, EC 1.1.1.86). Catalysed by ketol-acid reductoisomerase: ilvC.
* Alternative to steps 2-3: (S)-2-Acetolactate => (R)-2,3-Dihydroxy-3-methylbutanoate. (R)-2,3-Dihydroxy-3-methylbutanoate + NADP+ <=> (S)-2-Acetolactate + NADPH + H+ (R04439, EC 1.1.1.86). Catalysed by ketol-acid reductoisomerase: ilvC.
Step 4: (R)-2,3-Dihydroxy-3-methylbutanoate => 3-Methyl-2-oxobutanoic acid. (R)-2,3-Dihydroxy-3-methylbutanoate <=> 3-Methyl-2-oxobutanoic acid + H2O (R04441, EC 4.2.1.9). Catalysed by dihydroxy-acid dehydratase: ilvD-1 (RGR602_CH01610).
Step 5: 3-Methyl-2-oxobutanoic acid <=> L-Valine. L-Valine + 2-Oxoglutarate <=> 3-Methyl-2-oxobutanoic acid + L-Glutamate (R01214, EC 2.6.1.42). Catalysed by branched-chain amino acid aminotransferase: RGR602_CH01118, ilvE (RGR602_CH02639).
Step 6: New starting compound: 2-Oxobutanoate => (S)-2-Aceto-2-hydroxybutanoate. Pyruvate + 2-Oxobutanoate <=> (S)-2-Aceto-2-hydroxybutanoate + CO2 (R08648, EC 2.2.1.6). Catalysed by acetolactate synthase I/II/III large subunit: ilvI, RGR602_CH02529, RGR602_PC00080; acetolactate synthase I/III small subunit: ilvH.
Step 7: (S)-2-Aceto-2-hydroxybutanoate <=> (R)-3-Hydroxy-3-methyl-2-oxopentanoate (R05069, EC 1.1.1.86). Catalysed by ketol-acid reductoisomerase: ilvC.
Step 8: (R)-3-Hydroxy-3-methyl-2-oxopentanoate => (R)-2,3-Dihydroxy-3-methylpentanoate. (R)-2,3-Dihydroxy-3-methylpentanoate + NADP+ <=> (R)-3-Hydroxy-3-methyl-2-oxopentanoate + NADPH + H+ (R05068, EC 1.1.1.86). Catalysed by ketol-acid reductoisomerase: ilvC.
Step 9: (R)-2,3-Dihydroxy-3-methylpentanoate => (S)-3-Methyl-2-oxopentanoic acid. (R)-2,3-Dihydroxy-3-methylpentanoate <=> (S)-3-Methyl-2-oxopentanoic acid + H2O (R05070, EC 4.2.1.9). Catalysed by dihydroxy-acid dehydratase: ilvD-1.
Step 10: (S)-3-Methyl-2-oxopentanoic acid <=> L-Isoleucine. L-Isoleucine + 2-Oxoglutarate <=> (S)-3-Methyl-2-oxopentanoic acid + L-Glutamate (R02199, EC 2.6.1.42). Catalysed by branched-chain amino acid aminotransferase: RGR602_CH01118, ilvE.

[Citrate cycle, first carbon oxidation, oxaloacetate => 2-oxoglutarate (module M00010, complete in this genome)]
Step 1: Oxaloacetate + Acetyl-CoA => Citrate. Citrate + CoA <=> Acetyl-CoA + H2O + Oxaloacetate (R00351, EC 2.3.3.1). Catalysed by citrate synthase: gltA-1 (RGR602_CH01818), RGR602_CH01979, citA (RGR602_CH01980), gltA-2 (RGR602_PB00370).
Step 2: Citrate => Isocitrate. Citrate <=> cis-Aconitate + H2O (R01325, EC 4.2.1.3). Catalysed by aconitate hydratase: acnA (RGR602_CH03859). Then: Isocitrate <=> cis-Aconitate + H2O (R01900, EC 4.2.1.3). Catalysed by aconitate hydratase: acnA. Alternatively: Citrate <=> Isocitrate (R01324, EC 4.2.1.3). Catalysed by aconitate hydratase: acnA.
Step 3: Isocitrate => 2-Oxoglutarate. Isocitrate + NADP+ <=> Oxalosuccinate + NADPH + H+ (R01899, EC 1.1.1.42). Catalysed by isocitrate dehydrogenase: icd (RGR602_CH02108). Then: Oxalosuccinate <=> 2-Oxoglutarate + CO2 (R00268, EC 1.1.1.42). Catalysed by isocitrate dehydrogenase: icd. Alternatively: Isocitrate + NADP+ <=> 2-Oxoglutarate + CO2 + NADPH + H+ (R00267, EC 1.1.1.42). Catalysed by isocitrate dehydrogenase: icd.

[Ornithine biosynthesis, glutamate => ornithine (module M00028, complete in this genome)]
Step 1: L-Glutamate => N-Acetyl-L-glutamate. Acetyl-CoA + L-Glutamate <=> CoA + N-Acetyl-L-glutamate (R00259, EC 2.3.1.1). Catalysed by glutamate N-acetyltransferase / amino-acid N-acetyltransferase: argJ (RGR602_CH03688).
Step 2: N-Acetyl-L-glutamate => N-Acetyl-L-glutamate 5-phosphate. ATP + N-Acetyl-L-glutamate <=> ADP + N-Acetyl-L-glutamate 5-phosphate (R02649, EC 2.7.2.8). Catalysed by acetylglutamate kinase: argB (RGR602_CH00453).
Step 3: N-Acetyl-L-glutamate 5-phosphate => N-Acetyl-L-glutamate 5-semialdehyde. N-Acetyl-L-glutamate 5-semialdehyde + Orthophosphate + NADP+ <=> N-Acetyl-L-glutamate 5-phosphate + NADPH + H+ (R03443, EC 1.2.1.38). Catalysed by N-acetyl-gamma-glutamyl-phosphate reductase: argC (RGR602_CH01434).
Step 4: N-Acetyl-L-glutamate 5-semialdehyde => N-Acetylornithine. N-Acetylornithine + 2-Oxoglutarate <=> N-Acetyl-L-glutamate 5-semialdehyde + L-Glutamate (R02283, EC 2.6.1.11). Catalysed by acetylornithine/N-succinyldiaminopimelate aminotransferase: argD (RGR602_CH00548).
Step 5: N-Acetylornithine => L-Ornithine. N-Acetylornithine + H2O <=> Acetate + L-Ornithine (R00669, EC 3.5.1.16). Catalysed by acetylornithine deacetylase: argE (RGR602_CH00653). Alternatively: N-Acetylornithine + L-Glutamate <=> L-Ornithine + N-Acetyl-L-glutamate (R02282, EC 2.3.1.35). Catalysed by glutamate N-acetyltransferase / amino-acid N-acetyltransferase: argJ.

[Leucine biosynthesis, 2-oxoisovalerate => 2-oxoisocaproate (module M00432, complete in this genome)]
Step 1: 3-Methyl-2-oxobutanoic acid + Acetyl-CoA => alpha-Isopropylmalate. alpha-Isopropylmalate + CoA <=> Acetyl-CoA + 3-Methyl-2-oxobutanoic acid + H2O (R01213, EC 2.3.3.13). Catalysed by 2-isopropylmalate synthase: RGR602_CH01316, leuA (RGR602_CH02697).
Step 2: alpha-Isopropylmalate => (2R,3S)-3-Isopropylmalate. alpha-Isopropylmalate <=> 2-Isopropylmaleate + H2O (R03968, EC 4.2.1.33). Catalysed by 3-isopropylmalate/(R)-2-methylmalate dehydratase large subunit: leuC (RGR602_CH03882); 3-isopropylmalate/(R)-2-methylmalate dehydratase small subunit: leuD (RGR602_CH04021). Then: (2R,3S)-3-Isopropylmalate <=> 2-Isopropylmaleate + H2O (R04001, EC 4.2.1.33). Catalysed by 3-isopropylmalate/(R)-2-methylmalate dehydratase large subunit: leuC; 3-isopropylmalate/(R)-2-methylmalate dehydratase small subunit: leuD.
Step 3: (2R,3S)-3-Isopropylmalate => 4-Methyl-2-oxopentanoate. (2R,3S)-3-Isopropylmalate + NAD+ <=> (2S)-2-Isopropyl-3-oxosuccinate + NADH + H+ (R04426, EC 1.1.1.85). Catalysed by 3-isopropylmalate dehydrogenase: leuB-1 (RGR602_CH04022), leuB-2 (RGR602_PA00062). Then: 4-Methyl-2-oxopentanoate + CO2 <=> (2S)-2-Isopropyl-3-oxosuccinate (R01652). Non-enzymatic.

[Isoleucine biosynthesis, pyruvate => 2-oxobutanoate (module M00535, partly present)]
Step 1: Pyruvate => (R)-2-Methylmalate. Reaction R07399. No gene is listed for this step.
Step 2: (R)-2-Methylmalate => 2-Methylmaleate. (R)-2-Methylmalate <=> 2-Methylmaleate + H2O (R03896, EC 4.2.1.35). Catalysed by 3-isopropylmalate/(R)-2-methylmalate dehydratase large subunit: leuC; 3-isopropylmalate/(R)-2-methylmalate dehydratase small subunit: leuD.
Step 3: 2-Methylmaleate => D-erythro-3-Methylmalate. 2-Methylmaleate + H2O <=> D-erythro-3-Methylmalate (R03898, EC 4.2.1.35). Catalysed by 3-isopropylmalate/(R)-2-methylmalate dehydratase large subunit: leuC; 3-isopropylmalate/(R)-2-methylmalate dehydratase small subunit: leuD.
Step 4: D-erythro-3-Methylmalate => 2-Oxobutanoate. 2-Oxobutanoate + CO2 + NADH + H+ <=> D-erythro-3-Methylmalate + NAD+ (R00994, EC 1.1.1.85). Catalysed by 3-isopropylmalate dehydrogenase: leuB-1, leuB-2.

[Further reactions]
* L-Aspartate => 4-Phospho-L-aspartate. ATP + L-Aspartate <=> ADP + 4-Phospho-L-aspartate (R00480, EC 2.7.2.4). Catalysed by aspartate kinase: lysC (RGR602_CH03672).
* 4-Phospho-L-aspartate => L-Aspartate 4-semialdehyde. L-Aspartate 4-semialdehyde + Orthophosphate + NADP+ <=> 4-Phospho-L-aspartate + NADPH + H+ (R02291, EC 1.2.1.11). Catalysed by aspartate-semialdehyde dehydrogenase: asd (RGR602_CH04025), RGR602_PB00299.
* Links 2-Oxoglutarate + L-Phenylalanine and L-Glutamate + Phenylpyruvate. L-Phenylalanine + 2-Oxoglutarate <=> Phenylpyruvate + L-Glutamate (R00694, EC 2.6.1.1). Catalysed by aspartate aminotransferase: aatA-1 (RGR602_CH02629), aatB (RGR602_PC00452), aatA-2 (RGR602_PC01981).
* Links 2-Oxoglutarate + L-Tyrosine and L-Glutamate + 3-(4-Hydroxyphenyl)pyruvate. L-Tyrosine + 2-Oxoglutarate <=> 3-(4-Hydroxyphenyl)pyruvate + L-Glutamate (R00734, EC 2.6.1.1). Catalysed by aspartate aminotransferase: aatA-1, aatB, aatA-2.
* 2-Oxoglutarate => Succinyl-CoA. 2-Oxoglutarate + CoA + NAD+ <=> Succinyl-CoA + CO2 + NADH + H+ (R08549, EC 1.2.1.105). Catalysed by 2-oxoglutarate dehydrogenase E1 component: sucA (RGR602_CH03808); dihydrolipoyl dehydrogenase: lpdA (RGR602_CH01832), RGR602_CH03803, lpdV (RGR602_PC01286); 2-oxoglutarate dehydrogenase E2 component (dihydrolipoamide succinyltransferase): sucB (RGR602_CH03806).
* 2-Oxoadipate => Glutaryl-CoA. 2-Oxoadipate + CoA + NAD+ <=> Glutaryl-CoA + CO2 + NADH + H+ (R01933, EC 1.2.1.-). Catalysed by dihydrolipoyl dehydrogenase: lpdA, RGR602_CH03803, lpdV; 2-oxoglutarate dehydrogenase E2 component (dihydrolipoamide succinyltransferase): sucB.
* Pyruvate => Acetyl-CoA. Pyruvate + CoA + NAD+ <=> Acetyl-CoA + CO2 + NADH + H+ (R00209, EC 1.2.1.104). Catalysed by pyruvate dehydrogenase E1 component subunit alpha: pdhA (RGR602_CH01827); pyruvate dehydrogenase E1 component subunit beta: pdhB (RGR602_CH01828); dihydrolipoyl dehydrogenase: lpdA, RGR602_CH03803, lpdV; pyruvate dehydrogenase E2 component (dihydrolipoyllysine-residue acetyltransferase): pdhC (RGR602_CH01829).
* 3-Methyl-2-oxobutanoic acid => 2-Methylpropanoyl-CoA. 3-Methyl-2-oxobutanoic acid + CoA + NAD+ <=> 2-Methylpropanoyl-CoA + CO2 + NADH + H+ (R01210, EC 1.2.1.25). Catalysed by 2-oxoisovalerate dehydrogenase E1 component subunit alpha: bkdA1 (RGR602_PC01283); 2-oxoisovalerate dehydrogenase E1 component subunit beta: bkdA2 (RGR602_PC01284); dihydrolipoyl dehydrogenase: lpdA, RGR602_CH03803, lpdV; 2-oxoisovalerate dehydrogenase E2 component (dihydrolipoyl transacylase): bkdB (RGR602_PC01285).
* 2-Oxobutanoate <=> (S)-2-Aminobutanoate. (S)-2-Aminobutanoate + 2-Oxoglutarate <=> 2-Oxobutanoate + L-Glutamate (R10991, EC 2.6.1.42). Catalysed by branched-chain amino acid aminotransferase: RGR602_CH01118, ilvE.
* (S)-3-Methyl-2-oxopentanoic acid => (S)-2-Methylbutanoyl-CoA. (S)-3-Methyl-2-oxopentanoic acid + CoA + NAD+ <=> (S)-2-Methylbutanoyl-CoA + CO2 + NADH + H+ (R03171, EC 1.2.1.25). Catalysed by 2-oxoisovalerate dehydrogenase E1 component subunit alpha: bkdA1; 2-oxoisovalerate dehydrogenase E1 component subunit beta: bkdA2; dihydrolipoyl dehydrogenase: lpdA, RGR602_CH03803, lpdV; 2-oxoisovalerate dehydrogenase E2 component (dihydrolipoyl transacylase): bkdB.
* Oxaloacetate <=> L-Aspartate. L-Aspartate + 2-Oxoglutarate <=> Oxaloacetate + L-Glutamate (R00355, EC 2.6.1.1). Catalysed by aspartate aminotransferase: aatA-1, aatB, aatA-2.
* alpha-Isopropylmalate => (2R,3S)-3-Isopropylmalate. (2R,3S)-3-Isopropylmalate <=> alpha-Isopropylmalate (R10170, EC 4.2.1.33). Catalysed by 3-isopropylmalate/(R)-2-methylmalate dehydratase large subunit: leuC; 3-isopropylmalate/(R)-2-methylmalate dehydratase small subunit: leuD.
* (2R,3S)-3-Isopropylmalate => 4-Methyl-2-oxopentanoate. (2R,3S)-3-Isopropylmalate + NAD+ <=> 4-Methyl-2-oxopentanoate + CO2 + NADH + H+ (R10052, EC 1.1.1.85). Catalysed by 3-isopropylmalate dehydrogenase: leuB-1, leuB-2.
* 4-Methyl-2-oxopentanoate <=> L-Leucine. L-Leucine + 2-Oxoglutarate <=> 4-Methyl-2-oxopentanoate + L-Glutamate (R01090, EC 2.6.1.42). Catalysed by branched-chain amino acid aminotransferase: RGR602_CH01118, ilvE.
* 4-Methyl-2-oxopentanoate => 3-Methylbutanoyl-CoA. 4-Methyl-2-oxopentanoate + CoA + NAD+ <=> 3-Methylbutanoyl-CoA + CO2 + NADH + H+ (R01651, EC 1.2.1.25). Catalysed by 2-oxoisovalerate dehydrogenase E1 component subunit alpha: bkdA1; 2-oxoisovalerate dehydrogenase E1 component subunit beta: bkdA2; dihydrolipoyl dehydrogenase: lpdA, RGR602_CH03803, lpdV; 2-oxoisovalerate dehydrogenase E2 component (dihydrolipoyl transacylase): bkdB.
* 2-(2'-Methylthio)ethylmalic acid <=> 3-(2'-Methylthio)ethylmalic acid (R08620, EC 4.2.1.170). Catalysed by 3-isopropylmalate/(R)-2-methylmalate dehydratase large subunit: leuC.
* Links 2-Oxo-5-methylthiopentanoic acid and Homomethionine. 2-Oxo-5-methylthiopentanoic acid + L-Amino acid <=> Homomethionine + 2-Oxo acid (R08622, EC 2.6.1.-). Catalysed by branched-chain amino acid aminotransferase: RGR602_CH01118, ilvE.
* 2-(3'-Methylthio)propylmalic acid <=> 3-(3'-Methylthio)propylmalic acid (R08624, EC 4.2.1.170). Catalysed by 3-isopropylmalate/(R)-2-methylmalate dehydratase large subunit: leuC.
* Links 2-Oxo-6-methylthiohexanoic acid and Dihomomethionine. 2-Oxo-6-methylthiohexanoic acid + L-Amino acid <=> Dihomomethionine + 2-Oxo acid (R08626, EC 2.6.1.-). Catalysed by branched-chain amino acid aminotransferase: RGR602_CH01118, ilvE.
* 2-(4'-Methylthio)butylmalic acid <=> 3-(4'-Methylthio)butylmalic acid (R08628, EC 4.2.1.170). Catalysed by 3-isopropylmalate/(R)-2-methylmalate dehydratase large subunit: leuC.
* 2-(5'-Methylthio)pentylmalic acid <=> 3-(5'-Methylthio)pentylmalic acid (R08634, EC 4.2.1.170). Catalysed by 3-isopropylmalate/(R)-2-methylmalate dehydratase large subunit: leuC.
* 2-(6'-Methylthio)hexylmalic acid <=> 3-(6'-Methylthio)hexylmalic acid (R08641, EC 4.2.1.170). Catalysed by 3-isopropylmalate/(R)-2-methylmalate dehydratase large subunit: leuC.
* 2-(7'-Methylthio)heptylmalic acid <=> 3-(7'-Methylthio)heptylmalic acid (R08645, EC 4.2.1.170). Catalysed by 3-isopropylmalate/(R)-2-methylmalate dehydratase large subunit: leuC.

[Modules complete in this genome]
* Valine/isoleucine biosynthesis, pyruvate => valine / 2-oxobutanoate => isoleucine (M00019)
* Ornithine biosynthesis, glutamate => ornithine (M00028)
* Citrate cycle, first carbon oxidation, oxaloacetate => 2-oxoglutarate (M00010)
* Citrate cycle, second carbon oxidation, 2-oxoglutarate => oxaloacetate (M00011)
* Leucine biosynthesis, 2-oxoisovalerate => 2-oxoisocaproate (M00432)
* Pyruvate oxidation, pyruvate => acetyl-CoA (M00307)
